GCF_022132425.1 (pascalaldo/bigg_models_data), a genome-scale metabolic model of an organism or community that the file does not name: subsystems with one or two reactions
The model file names no subsystems; reactions are grouped by the subsystem or pathway that their identifiers have in BiGG, VMH, KEGG or MetaCyc, so a group may be only a fragment of its pathway.

1. 1,3-propanediol dehydrogenase
   H+ + L-Lactaldehyde + NADPH <-> 1,3-Propanediol + NADP+  (cytosol)
   Genes: CLOINNGCF_022132425_16295
Subsystem: Alternate Carbon

1. 2 4 dienoyl CoA reductase
   2 trans 4 cis decadienoyl CoA + H+ + NADPH -> Trans-Dec-2-enoyl-CoA + NADP+  (cytosol)
   Genes: CLOINNGCF_022132425_12480
2. Fatty acid oxidation (tetradecanoate)
   ATP + 7 CoA + 6 FAD + 6 H2O + 6 NAD+ + Tetradecanoate (n-C14:0) -> 7 Acetyl-CoA + AMP + 6 FADH2 + 6 H+ + 6 NADH + Diphosphate  (cytosol)
Subsystem: Fatty Acid Metabolism

1. 2-dehydropantoate formaldehyde-lyase (3-methyl-2-oxobutanoate-forming), EC 2.1.2.11, 4.1.2.12
   2-Dehydropantoate <-> 3-Methyl-2-oxobutanoate + Formaldehyde  (cytosol)
Subsystem: Pantothenate and CoA biosynthesis

1. Aldehyde dehydrogenase  4 hydroxyphenylacetaldehyde  NAD, EC 1.2.1.53
   4-Hydroxyphenylacetaldehyde + H2O + NAD+ <-> 4-Hydroxyphenylacetate + 2 H+ + NADH  (cytosol)
   Genes: CLOINNGCF_022132425_05525
Subsystem: Aromatic Acid Breakdown

1. Salicin 6-phosphate glucohydrolase
   H2O + Salicin 6-phosphate <-> 2-(Hydroxymethyl)phenol + Beta D glucose 6 phosphate  (cytosol)
   Genes: CLOINNGCF_022132425_07030
2. Glyceraldehyde-3-phosphate dehydrogenase
   Glyceraldehyde 3-phosphate + NAD+ + Phosphate -> 3-Phospho-D-glyceroyl phosphate + NADH + H+  (cytosol)
   Genes: CLOINNGCF_022132425_02480
Subsystem: Energy Production and Conversion

1. Acetoin dehydrogenase
   R Acetoin + CoA + NAD+ -> Acetaldehyde + Acetyl-CoA + H+ + NADH  (cytosol)
   Genes: CLOINNGCF_022132425_06295 or CLOINNGCF_022132425_14810
Subsystem: Alternate Carbon, Butanediol Metabolism

1. 2 aminoethylphosphonate pyruvate transaminase, EC 2.6.1.37
   2-Aminoethylphosphonate + Pyruvate -> Phosphonoacetaldehyde + L-Alanine + H+  (cytosol)
   Genes: CLOINNGCF_022132425_18570
2. Phosphonoacetaldehyde hydrolase, EC 3.11.1.1
   Phosphonoacetaldehyde + H2O -> Acetaldehyde + Phosphate  (cytosol)
   Genes: CLOINNGCF_022132425_18570
Subsystem: aminophosphonate metabolism

1. 4 amino 5 hydroxymethyl 2 methylpyrimidine synthetase
   5-amino-1-(5-phospho-D-ribosyl)imidazole + H2O -> 4-Amino-5-hydroxymethyl-2-methylpyrimidine + Glycolaldehyde + 0.5 O2 + Phosphate  (cytosol)
   Genes: CLOINNGCF_022132425_08160
Subsystem: Coenzymes and prosthetic groups

1. Phosphoribosylaminoimidazole carboxylase  ATP dependent
   5-amino-1-(5-phospho-D-ribosyl)imidazole + ATP + CO2 + H2O -> 5-amino-1-(5-phospho-D-ribosyl)imidazole-4-carboxylate + ADP + 2 H+ + Phosphate  (cytosol)
   Genes: CLOINNGCF_022132425_03250
Subsystem: Purine metabolism (De novo)

1. Phosphoribosylaminoimidazole carboxylase, EC 4.1.1.21
   5-amino-1-(5-phospho-D-ribosyl)imidazole + CO2 <-> 5-amino-1-(5-phospho-D-ribosyl)imidazole-4-carboxylate + H+  (cytosol)
   Genes: CLOINNGCF_022132425_03250
Subsystem: IMP Biosynthesis

1. SAMU3
   S-Adenosyl-L-methionine + 7 H+ + Uroporphyrinogen III -> S-Adenosyl-L-homocysteine + Precorrin-1  (cytosol)
   Genes: CLOINNGCF_022132425_00195
2. ALMPC
   S-Adenosyl-L-methionine + Precorrin-1 -> S-Adenosyl-L-homocysteine + Dihydrosirohydrochlorin + 8 H+  (cytosol)
   Genes: CLOINNGCF_022132425_00195
Subsystem: Vitamin B12 and protoheme metabolism

1. ATP:pantetheine-4'-phosphate adenylyltransferase, EC 2.7.7.3
   ATP + H+ + Pantetheine 4'-phosphate -> Dephospho-CoA + Diphosphate  (cytosol)
   Genes: CLOINNGCF_022132425_00090
Subsystem: Cofactor and Prosthetic Group Biosynthesis, Pantothenate and CoA Biosynthesis

1. Arabinose reductase, EC 1.1.1.2, 1.1.1.21
   L-Arabinose + H+ + NADPH -> L Arabinitol + NADP+  (cytosol)
   Genes: CLOINNGCF_022132425_11525
Subsystem: Pentose and glucuronate interconversions

1. Benzoylsuccinyl-CoA thiolase
   CoA + 4 H+ + O-Succinylbenzoyl-CoA <-> Benzoyl-CoA + Succinyl-CoA  (cytosol)
2. Succinyl:benzoate CoA transferase
   Benzoate + 4 H+ + Succinyl-CoA <-> Benzoyl-CoA + Succinate  (cytosol)
Subsystem: Aromatic Compound degradation

1. BUTCT2
   Acetoacetate + Butanoyl-CoA -> Acetoacetyl-CoA + Butyrate (n-C4:0)  (cytosol)
Subsystem: Lysine degradation

1. Catalase, EC 1.11.1.21, 1.11.1.6
   2 Hydrogen peroxide -> 2 H2O + O2  (cytosol)
   Genes: CLOINNGCF_022132425_16010
2. Superoxide dismutase, EC 1.15.1.1
   2 H+ + 2 Superoxide anion -> Hydrogen peroxide + O2  (cytosol)
   Genes: CLOINNGCF_022132425_06025
Subsystem: ROS Detoxification

1. CHOLINE-SULFATASE-RXN, EC 3.1.6.6
   Choline sulfate + H2O -> Choline + H+ + Sulfate  (cytosol)
   Genes: CLOINNGCF_022132425_02000
2. Putrescine Transaminase  pyruvate
   Putrescine + Pyruvate -> 4-Aminobutanal + L-Alanine  (cytosol)
Subsystem: Alternate Carbon and Nitrogen source, Amines and Polyamines Metabolism

1. Dihydroneopterin aldolase
   Dihydroneopterin -> 2 Amino 4 hydroxy 6 hydroxymethyl 7 8 dihydropteridine + Glycolaldehyde  (cytosol)
2. Dihydropteroate synthase
   2 Amino 4 hydroxy 6 hydroxymethyl 7 8 dihydropteridine + 4-Aminobenzoate -> Dihydropteroate + H2O  (cytosol)
Subsystem: Folate biosynthesis

1. Menaquinone:FAD oxidoreductase
   FADH2 + Menaquinone 8 -> FAD + Menaquinol 8  (cytosol)
   Genes: CLOINNGCF_022132425_16820
Subsystem: Energy Metabolism

1. Formaldehyde extrusion  pp
   Formaldehyde [cytosol] + H+ [periplasm] -> Formaldehyde [periplasm] + H+ [cytosol]
   Genes: CLOINNGCF_022132425_16625
Subsystem: Transport, solvent extrusion

1. FMN dependent monooxygenase  sulfoacetate
   Flavin mononucleotide reduced C17H21N4O9P + O2 + Sulfoacetate -> FMN C17H19N4O9P + Glyoxylate + H2O + H+ + Sulfite  (cytosol)
Subsystem: Phosphate and sulfur

1. Ferripyoverdine complex formation  P putida KT2440 specific
   Iron (Fe3+) + Pyoverdine P putida specific <-> Ferrypyoverdine P putida KT2440 specific  (extracellular space)
   Genes: none (spontaneous)
Subsystem: Iron uptake and metabolism

1. FMN reductase  NADPH dependent
   FMN C17H19N4O9P + H+ + NADPH -> Flavin mononucleotide reduced C17H21N4O9P + NADP+  (cytosol)
   Genes: CLOINNGCF_022132425_03440
Subsystem: Membrane bioenergetics

1. FNRR3
   Oxidized ferredoxin + Hydrogen -> Reduced ferredoxin + 2 H+  (cytosol)
   Genes: CLOINNGCF_022132425_05530 or CLOINNGCF_022132425_13140
2. NADH dehydrogenase (ubiquinone-8 & 3.5 protons), EC 1.6.5.3
   4.5 H+ [cytosol] + NADH [cytosol] + Ubiquinone-8 [cytosol] -> 3.5 H+ [extracellular space] + NAD+ [cytosol] + Ubiquinol-8 [cytosol]
   Genes: CLOINNGCF_022132425_09445
Subsystem: Oxidoreduction of electron transfer metabolites

1. D Galactosamine transport via PEPPyr  periplasm
   D Galactosamine C6H13NO5 [periplasm] + Phosphoenolpyruvate [cytosol] -> D Galactosamine 6 phosphate C6H14NO8P [cytosol] + Pyruvate [cytosol]
   Genes: CLOINNGCF_022132425_02415 and CLOINNGCF_022132425_09855 and CLOINNGCF_022132425_09860
2. N Acetyl D Galactosamine 6 phosphate isomerase, EC 5.3.1.-
   D Galactosamine 6 phosphate C6H14NO8P + H2O -> Ammonium + D-Tagatose 6-phosphate  (cytosol)
   Genes: CLOINNGCF_022132425_09865
Subsystem: Alternate Carbon source

1. 4-aminobutyrate/glutamate antiport
   4-Aminobutanoate [cytosol] + L-Glutamate [extracellular space] <-> 4-Aminobutanoate [extracellular space] + L-Glutamate [cytosol]
   Genes: CLOINNGCF_022132425_04105
Subsystem: Putative Transporters

1. Glycerate kinase, EC 2.7.1.31
   ATP + (R)-Glycerate -> 3-Phospho-D-glycerate + ADP + H+  (cytosol)
   Genes: CLOINNGCF_022132425_10330 or CLOINNGCF_022132425_14980
2. Glycolate dehydrogenase (NAD), EC 1.1.1.26, 1.1.1.29, 1.1.1.79
   Glyoxylate + H+ + NADH -> Glycolate + NAD+  (cytosol)
   Genes: CLOINNGCF_022132425_09975
Subsystem: Glyoxylate Metabolism

1. Glutathione hydralase (periplasmic), EC 3.4.19.13
   Reduced glutathione + H2O -> Cys Gly + L-Glutamate  (cytosol)
   Genes: CLOINNGCF_022132425_19470
Subsystem: Glutathione metabolism

1. Hydroxylamine reductase, EC 1.7.1.10, 1.7.99.1
   2 H+ + Hydroxylamine + NADH <-> H2O + NAD+ + Ammonium  (cytosol)
   Genes: CLOINNGCF_022132425_03560
Subsystem: Nitrite metabolism

1. (3R)-3-Hydroxybutanoyl-CoA hydro-lyase, EC 4.2.1.55
   (R)-3-Hydroxybutyryl-CoA <-> Crotonoyl-CoA + H2O  (cytosol)
   Genes: CLOINNGCF_022132425_16830
2. Serine-glyoxilate aminotransferase, EC 2.6.1.45
   Glyoxylate + L-Serine <-> Glycine + Hydroxypyruvate  (cytosol)
   Genes: CLOINNGCF_022132425_05685
Subsystem: Glyoxylate and dicarboxylate metabolism

1. Isocitrate dehydrogenase (NAD), EC 1.1.1.286, 1.1.1.41
   Isocitrate + NAD+ <-> 2-Oxoglutarate + CO2 + NADH  (cytosol)
   Genes: CLOINNGCF_022132425_10495
Subsystem: Citrate cycle (TCA cycle)

1. Ketol-acid reductoisomerase
   (S)-2-Aceto-2-hydroxybutanoate -> (R)-3-Hydroxy-3-methyl-2-oxopentanoate  (cytosol)
   Genes: CLOINNGCF_022132425_04430
2. Ketol-acid reductoisomerase, (R)-2,3-Dihydroxy-3-methylpentanoate forming
   (R)-3-Hydroxy-3-methyl-2-oxopentanoate + H+ + NADPH -> (R)-2,3-Dihydroxy-3-methylpentanoate + NADP+  (cytosol)
   Genes: CLOINNGCF_022132425_04430
Subsystem: Amino acid metabolism: Valine, Leucine and Isoleucine biosynthesis

1. MECDPDH4E
   2-C-methyl-D-erythritol 2,4-cyclodiphosphate + Reduced ferredoxin + H+ <-> Oxidized ferredoxin + 1-hydroxy-2-methyl-2-(E)-butenyl 4-diphosphate + H2O  (cytosol)
   Genes: CLOINNGCF_022132425_01355
Subsystem: Terpenoid backbone biosynthesis

1. Methylglyoxal synthase, EC 4.2.3.3
   Dihydroxyacetone phosphate -> Methylglyoxal + Phosphate  (cytosol)
   Genes: none (spontaneous)
Subsystem: Methylglyoxal Metabolism

1. Myo Inositol 1 phosphate synthase, EC 5.5.1.4
   D-Glucose 6-phosphate -> 1D-myo-Inositol 1-phosphate  (cytosol)
Subsystem: Inositol phosphate metabolism

1. Mannitol dehydrogenase (fructose), EC 1.1.1.11, 1.1.1.67
   D-Mannitol + NAD+ -> D-Fructose + H+ + NADH  (cytosol)
   Genes: CLOINNGCF_022132425_07015
2. Mannitol dehydrogenase, EC 1.1.1.255
   D-Mannitol + NAD+ <-> H+ + D-Mannose + NADH  (cytosol)
   Genes: CLOINNGCF_022132425_07015
Subsystem: Mannitol Metabolism

1. MSADC
   H+ + Malonate semialdehyde <-> Acetaldehyde + CO2  (cytosol)
2. Serine-pyruvate aminotransferase, EC 2.6.1.51
   Pyruvate + L-Serine -> L-Alanine + Hydroxypyruvate  (cytosol)
   Genes: CLOINNGCF_022132425_05685
Subsystem: Alanine, aspartate and glutamate metabolism

1. Metanesulfonate reductase  NADPH2, EC 1.8.2.2
   Methanethiol + 3 H2O + 3 NADP+ <-> 4 H+ + Methanesulfonate + 3 NADPH  (cytosol)
Subsystem: Sulfur metabolism

1. 5, 10 methylenetetrahydrofolate reductase NADPH, EC 1.5.1.20
   2 H+ + 5,10-Methylenetetrahydrofolate + NADPH -> 5-Methyltetrahydrofolate + NADP+  (cytosol)
   Genes: CLOINNGCF_022132425_09070
Subsystem: Cofactor biosynthesis: Folate biosynthesis

1. Ferredoxin-nitrate reductase, EC 1.7.7.2
   2 Reduced ferredoxin + 2 H+ + Nitrate -> 2 Oxidized ferredoxin + H2O + Nitrite  (cytosol)
2. Nitrite Reductase (NADPH), EC 1.7.1.4
   5 H+ + 3 NADPH + Nitrite -> 2 H2O + 3 NADP+ + Ammonium  (cytosol)
   Genes: CLOINNGCF_022132425_01265
Subsystem: Nitrogen metabolism

1. Nalpha-(beta-alanyl)-L-histidine hydrolase IR
   L-Carnosine + H2O -> Beta-Alanine + L-Histidine  (cytosol)
   Genes: CLOINNGCF_022132425_08755
Subsystem: beta-Alanine metabolism

1. Ammomnium proton dissociation
   H+ + Ammonia <-> Ammonium  (cytosol)
   Genes: none (spontaneous)
Subsystem: Other

1. Nucleoside-triphosphatase (ATP), EC 3.6.1.15, 3.6.1.3, 3.6.1.5, 3.6.1.8, 3.6.3.1, 3.6.3.10, 3.6.3.11, 3.6.3.12, 3.6.3.14, 3.6.3.15, 3.6.3.16, 3.6.3.17, 3.6.3.18, 3.6.3.19, 3.6.3.2, 3.6.3.20, 3.6.3.21, 3.6.3.22, 3.6.3.23, 3.6.3.24, 3.6.3.25, 3.6.3.26, 3.6.3.27, 3.6.3.28, 3.6.3.29, 3.6.3.3, 3.6.3.30, 3.6.3.31, 3.6.3.32, 3.6.3.33, 3.6.3.34, 3.6.3.35, 3.6.3.36, 3.6.3.37, 3.6.3.38, 3.6.3.39, 3.6.3.4, 3.6.3.40, 3.6.3.41, 3.6.3.42, 3.6.3.43, 3.6.3.44, 3.6.3.46, 3.6.3.47, 3.6.3.48, 3.6.3.49, 3.6.3.5, 3.6.3.50, 3.6.3.51, 3.6.3.52, 3.6.3.53, 3.6.3.54, 3.6.3.6, 3.6.3.7, 3.6.3.8, 3.6.3.9, 3.6.4.1, 3.6.4.10, 3.6.4.11, 3.6.4.12, 3.6.4.13, 3.6.4.2, 3.6.4.3, 3.6.4.4, 3.6.4.5, 3.6.4.6, 3.6.4.7, 3.6.4.8, 3.6.4.9
   ATP + H2O -> ADP + H+ + Phosphate  (cytosol)
   Genes: CLOINNGCF_022132425_11640
2. ATP maintenance requirement, EC 3.6.1.15, 3.6.1.3, 3.6.1.5
   ATP + H2O -> ADP + H+ + Phosphate  (cytosol)
Subsystem: Biomass and maintenance functions

1. Pyruvate carboxylase, EC 6.4.1.1
   ATP + Bicarbonate + Pyruvate -> ADP + H+ + Oxaloacetate + Phosphate  (cytosol)
   Genes: CLOINNGCF_022132425_13680 or CLOINNGCF_022132425_16890
Subsystem: TCA cycle

1. Phosphopantothenate-cysteine ligase, EC 6.3.2.5
   D-4'-Phosphopantothenate + CTP + L-Cysteine -> N-((R)-4-Phosphopantothenoyl)-L-cysteine + CDP + H+ + Phosphate  (cytosol)
   Genes: CLOINNGCF_022132425_13845
Subsystem: Vitamins and Cofactor Biosynthesis

1. 4'-Phosphopantothenate:L-cysteine ligase, EC 6.3.2.5
   D-4'-Phosphopantothenate + ATP + L-Cysteine -> N-((R)-4-Phosphopantothenoyl)-L-cysteine + AMP + H+ + Diphosphate  (cytosol)
   Genes: CLOINNGCF_022132425_13845
Subsystem: CoA Biosynthesis

1. Pseudouridylate synthase
   Alpha-D-Ribose 5-phosphate + Uracil -> H2O + Pseudouridine 5 phosphate  (cytosol)
   Genes: CLOINNGCF_022132425_10635
Subsystem: Translation

1. Raffinose hydrolyzing enzyme, EC 3.2.1.26
   H2O + Raffinose -> D-Fructose + Melibiose  (cytosol)
   Genes: CLOINNGCF_022132425_13085
Subsystem: Raffinose Metabolism

1. Thiamin phosphatase, EC 3.1.3.2
   H2O + Thiamin monophosphate -> Phosphate + Thiamin  (cytosol)
Subsystem: Thiamine metabolism

1. Tryptophan transaminase, EC 2.6.1.27
   2-Oxoglutarate + L-Tryptophan <-> L-Glutamate + Indolepyruvate  (cytosol)
   Genes: CLOINNGCF_022132425_17850
Subsystem: Tryptophan metabolism

1. UDP-N-acetyl-D-glucosamine 2-epimerase (Hydrolysis), EC 3.2.1.183, 5.1.3.14, 5.1.3.7
   H2O + UDP-N-acetyl-D-glucosamine <-> N-Acetyl-D-mannosamine + H+ + UDP  (cytosol)
   Genes: CLOINNGCF_022132425_11545
2. UDP-N-acetylglucosamine 4-epimerase, EC 5.1.3.2, 5.1.3.7
   UDP-N-acetyl-D-glucosamine <-> UDP-N-acetyl-D-galactosamine  (cytosol)
   Genes: CLOINNGCF_022132425_11545
Subsystem: Aminosugar metabolism

1. UAGHD
   H+ + NADH + UDP-N-acetyl-3-O-(1-carboxyvinyl)-D-glucosamine -> NAD+ + UDP-N-acetylmuramate  (cytosol)
   Genes: CLOINNGCF_022132425_16690
Subsystem: Amino sugar and nucleotide sugar metabolism

1. Cation Diffusion Facilitator (Cdf) Tcdb:2.A.4.2.3
   Zinc [extracellular space] -> Zinc [cytosol]
   Genes: CLOINNGCF_022132425_04505 or CLOINNGCF_022132425_11055 or CLOINNGCF_022132425_14960
Subsystem: Channel-type facilitator